Steroid biosynthesis in Saccharomyces cerevisiae S288C
Subsystem of Model Exported from COBRA Toolbox (hongzhonglu/yeast_GEM_multi_omics_analysis), a genome-scale metabolic model of Saccharomyces cerevisiae S288C. It holds 22 reactions and 16 genes.

reaction | equation | compartment | EC | gene rule | PMID
r_0127: acyl-CoA:sterol acyltransferase (oleoyl-CoA:ergosterol), ER membrane | oleoyl-CoA + ergosterol -> CoA + ergosteryl oleate | cytoplasm | - | ARE1 [YCR048W] or ARE2 [YNR019W] | -
r_0132: acyl-CoA:sterol acyltransferase (palmitoleoyl-CoA:ergosterol), ER membrane | palmitoleoyl-CoA(4-) + ergosterol <-> CoA + ergosteryl palmitoleate | cytoplasm | - | ARE1 [YCR048W] or ARE2 [YNR019W] | -
r_0244: C-s24 sterol reductase | ergosta-5,7,22,24(28)-tetraen-3beta-ol + H+ + NADPH -> ergosterol + NADP(+) | cytoplasm | - | ERG4 [YGL012W] | -
r_0698: lanosterol synthase | (S)-2,3-epoxysqualene -> lanosterol | cytoplasm | - | ERG7 [YHR072W] | -
r_0317: cytochrome P450 lanosterol 14-alpha-demethylase (NADP) | 2 H+ + lanosterol + 3 NADPH + 3 oxygen -> 4,4-dimethyl-5alpha-cholesta-8,14,24-trien-3beta-ol + formate + 4 H2O + 3 NADP(+) | cytoplasm | - | ERG11 [YHR007C] and NCP1 [YHR042W] | -
r_0231: C-14 sterol reductase | 4,4-dimethyl-5alpha-cholesta-8,14,24-trien-3beta-ol + H+ + NADPH -> 14-demethyllanosterol + NADP(+) | cytoplasm | - | ERG24 [YNL280C] | -
r_0241: C-4 sterol methyl oxidase (4,4-dimethylzymosterol) | 14-demethyllanosterol + 5 H+ + 3 oxygen + 6 Ferrocytochrome b5 -> 4beta-methylzymosterol-4alpha-carboxylic acid + 4 H2O + 6 Ferricytochrome b5 | cytoplasm | - | ERG25 [YGR060W] | -
r_0235: C-3 sterol dehydrogenase (4-methylzymosterol) | 4beta-methylzymosterol-4alpha-carboxylic acid + NAD -> 3-dehydro-4-methylzymosterol + CO2 + NADH | cytoplasm | - | ERG26 [YGL001C] | -
r_0236: C-3 sterol keto reductase (4-methylzymosterol) | 3-dehydro-4-methylzymosterol + H+ + NADPH -> 4alpha-methylzymosterol + NADP(+) | cytoplasm | - | ERG27 [YLR100W] | -
r_0238: C-4 methyl sterol oxidase | 4alpha-methylzymosterol + H+ + NADPH + oxygen -> H2O + NADP(+) + zymosterol intermediate 1a | cytoplasm | - | ERG25 [YGR060W] | -
r_0234: C-3 sterol dehydrogenase | NADP(+) + zymosterol intermediate 1c -> CO2 + NADPH + zymosterol intermediate 2 | cytoplasm | - | ERG26 [YGL001C] | -
r_0237: C-3 sterol keto reductase (zymosterol) | H+ + NADPH + zymosterol intermediate 2 -> NADP(+) + zymosterol | cytoplasm | - | ERG27 [YLR100W] | -
r_0986: S-adenosyl-methionine delta-24-sterol-c-methyltransferase | S-adenosyl-L-methionine + zymosterol -> fecosterol + H+ + S-adenosyl-L-homocysteine | cytoplasm | - | ERG6 [YML008C] | -
r_0243: C-8 sterol isomerase | fecosterol -> episterol | cytoplasm | - | ERG2 [YMR202W] | -
r_0242: C-5 sterol desaturase | episterol + H+ + NADPH + oxygen -> ergosta-5,7,24(28)-trien-3beta-ol + 2 H2O + NADP(+) | cytoplasm | - | ERG3 [YLR056W] | -
r_0233: C-22 sterol desaturase (NADP) | ergosta-5,7,24(28)-trien-3beta-ol + H+ + NADPH + oxygen -> ergosta-5,7,22,24(28)-tetraen-3beta-ol + 2 H2O + NADP(+) | cytoplasm | - | ERG5 [YMR015C] | -
r_1682: cholestenol delta-isomerase, lumped reaction | oxygen + S-adenosyl-L-methionine + zymosterol -> ergosta-5,7,22,24(28)-tetraen-3beta-ol + H+ + 2 H2O + S-adenosyl-L-homocysteine | cytoplasm | - | - | -
r_0239: C-4 methyl sterol oxidase | H+ + NADPH + oxygen + zymosterol intermediate 1a -> 2 H2O + NADP(+) + zymosterol intermediate 1b | cytoplasm | - | ERG25 [YGR060W] | -
r_0240: C-4 methyl sterol oxidase | NADPH + oxygen + zymosterol intermediate 1b -> H2O + NADP(+) + zymosterol intermediate 1c | cytoplasm | - | ERG25 [YGR060W] | -
r_1010: squalene epoxidase (NAD) | H+ + NADH + oxygen + squalene -> (S)-2,3-epoxysqualene + H2O + NAD | cytoplasm | - | ERG1 [YGR175C] | -
r_1011: squalene epoxidase (NADP) | H+ + NADPH + oxygen + squalene -> (S)-2,3-epoxysqualene + H2O + NADP(+) | cytoplasm | - | ERG1 [YGR175C] | -
r_1012: squalene synthase | 2 farnesyl diphosphate + H+ + NADPH -> 2 diphosphate + NADP(+) + squalene | cytoplasm | - | ERG9 [YHR190W] | -